model_Lplantarum_diamond_fast_sampler (BioSystemsUM/merlinv4_paper): Folate biosynthesis
Organism: Lactiplantibacillus plantarum WCFS1
19 reactions and 11 genes.

reaction | equation | compartment | EC | gene rule | PMID
7,8-Dihydroneopterin <=> Glycolaldehyde + 6-(Hydroxymethyl)-7,8-dihydropterin | 7,8-Dihydroneopterin <=> Glycolaldehyde + 6-(Hydroxymethyl)-7,8-dihydropterin | inside | 4.1.2.25 | lp_3299 | -
6-(Hydroxymethyl)-7,8-dihydropterin + 4-Aminobenzoate <=> Dihydropteroate + H2O | 6-(Hydroxymethyl)-7,8-dihydropterin + 4-Aminobenzoate <=> H2O + Dihydropteroate | inside | 2.5.1.15 | lp_3294 | -
ATP + Dihydropteroate + L-Glutamate <=> ADP + Orthophosphate + Dihydrofolate | L-Glutamate + ATP + Dihydropteroate <=> ADP + Dihydrofolate + Orthophosphate | inside | 6.3.2.17, 6.3.2.12 | lp_2321 or lp_3296 | -
Dihydrofolate + NADP+ <=> Folate + NADPH + H+ | NADP+ + Dihydrofolate <=> Folate + H+ + NADPH | inside | 1.5.1.3 | lp_2826 or lp_1869 | -
Dihydrofolate + NAD+ <=> Folate + NADH + H+ | NAD+ + Dihydrofolate <=> Folate + H+ + NADH | inside | 1.5.1.3 | lp_2826 or lp_1869 | -
Tetrahydrofolate + 2 NAD+ <=> Folate + 2 NADH + 2 H+ | 2 NAD+ + Tetrahydrofolate <=> Folate + 2 H+ + 2 NADH | inside | 1.5.1.3 | lp_1869 or lp_2826 | -
Tetrahydrofolate + 2 NADP+ <=> Folate + 2 NADPH + 2 H+ | 2 NADP+ + Tetrahydrofolate <=> Folate + 2 H+ + 2 NADPH | inside | 1.5.1.3 | lp_2826 or lp_1869 | -
Tetrahydrofolate + NAD+ <=> Dihydrofolate + NADH + H+ | NAD+ + Tetrahydrofolate <=> H+ + Dihydrofolate + NADH | inside | 1.5.1.3 | lp_1869 or lp_1870 | -
Tetrahydrofolate + NADP+ <=> Dihydrofolate + NADPH + H+ | NADP+ + Tetrahydrofolate <=> H+ + Dihydrofolate + NADPH | inside | 1.5.1.3 | lp_1869 or lp_1870 | -
6-Hydroxymethyl-7,8-dihydropterin diphosphate + 4-Aminobenzoate <=> Diphosphate + Dihydropteroate | 6-Hydroxymethyl-7,8-dihydropterin diphosphate + 4-Aminobenzoate <=> Diphosphate + Dihydropteroate | inside | 2.5.1.15 | lp_3294 | -
7,8-Dihydroneopterin 3'-triphosphate + H2O <=> 2,5-Diamino-6-(5'-triphosphoryl-3',4'-trihydroxy-2'-oxopentyl)-amino-4-oxopyrimidine | H2O + 7,8-Dihydroneopterin 3'-triphosphate <=> 2,5-Diamino-6-(5'-triphosphoryl-3',4'-trihydroxy-2'-oxopentyl)-amino-4-oxopyrimidine | inside | 3.5.4.16 | lp_3297 | -
2,5-Diaminopyrimidine nucleoside triphosphate <=> 2,5-Diamino-6-(5'-triphosphoryl-3',4'-trihydroxy-2'-oxopentyl)-amino-4-oxopyrimidine | 2,5-Diaminopyrimidine nucleoside triphosphate <=> 2,5-Diamino-6-(5'-triphosphoryl-3',4'-trihydroxy-2'-oxopentyl)-amino-4-oxopyrimidine | inside | 3.5.4.16 | lp_3297 | -
Tetrahydrobiopterin + NADP+ <=> 7,8-Dihydrobiopterin + NADPH + H+ | Tetrahydrobiopterin + NADP+ <=> H+ + NADPH + 7,8-Dihydrobiopterin | inside | 1.5.1.33, 1.5.1.3 | lp_2826 or lp_1869 | -
ATP + Tetrahydrofolate + L-Glutamate <=> ADP + Orthophosphate + THF-L-glutamate | L-Glutamate + ATP + Tetrahydrofolate <=> THF-L-glutamate + ADP + Orthophosphate | inside | 6.3.2.17 | lp_2321 | -
7,8-Dihydroneopterin 3'-triphosphate + H2O <=> 6-Carboxy-5,6,7,8-tetrahydropterin + Acetaldehyde + Triphosphate | H2O + 7,8-Dihydroneopterin 3'-triphosphate <=> 6-Carboxy-5,6,7,8-tetrahydropterin + Triphosphate + Acetaldehyde | inside | 4.1.2.50 | lp_0052 | -
GTP + H2O <=> Formamidopyrimidine nucleoside triphosphate | H2O + GTP <=> Formamidopyrimidine nucleoside triphosphate | inside | 3.5.4.16 | lp_3297 | -
Formamidopyrimidine nucleoside triphosphate + H2O <=> 2,5-Diaminopyrimidine nucleoside triphosphate + Formate | H2O + Formamidopyrimidine nucleoside triphosphate <=> 2,5-Diaminopyrimidine nucleoside triphosphate + Formate | inside | 3.5.4.16 | lp_3297 | -
(8S)-3',8-Cyclo-7,8-dihydroguanosine 5'-triphosphate + H2O <=> Precursor Z + Diphosphate | H2O + (8S)-3',8-Cyclo-7,8-dihydroguanosine 5'-triphosphate <=> Diphosphate + Precursor Z | inside | 4.6.1.17 | lp_1492 | -
Adenylated molybdopterin + Molybdate <=> Molybdoenzyme molybdenum cofactor + AMP + H2O | Adenylated molybdopterin + Molybdate <=> Molybdoenzyme molybdenum cofactor + H2O + AMP | inside | 2.10.1.1 | lp_1494 | -

Genes: lp_2321, lp_3296, lp_3299, lp_3297, lp_2826, lp_1869, lp_1870, lp_0052, lp_1492, lp_1494, lp_3294